Glycine, serine and threonine metabolism in Ligilactobacillus murinus
Subsystem of Lactobacillus murinus strain UBA3411 (Tjmoutinho/Lactobacillus), a genome-scale metabolic model of Ligilactobacillus murinus. It holds 16 reactions and 19 genes.
The model file names no subsystems; reactions are grouped by the subsystem or pathway that their identifiers have in BiGG, VMH, KEGG or MetaCyc, so a group may be only a fragment of its pathway.

1. ATP:L-aspartate 4-phosphotransferase, EC 2.7.2.4
   ATP + L-Aspartate <-> ADP + 4-Phospho-L-aspartate  (cytosol)
   Genes: 1622_._17_._peg_._1218

2. L-Aspartate-4-semialdehyde:NADP+ oxidoreductase (phosphorylating), EC 1.2.1.11
   NADPH + H+ + 4-Phospho-L-aspartate -> NADP + Phosphate + L-Aspartate4-semialdehyde  (cytosol)
   Genes: (1622_._17_._peg_._1180 or 1622_._17_._peg_._764) or (1622_._17_._peg_._1180 or 1622_._17_._peg_._764)

3. L-Homoserine:NAD+ oxidoreductase, EC 1.1.1.3
   NAD + L-Homoserine <-> NADH + H+ + L-Aspartate4-semialdehyde  (cytosol)
   Genes: 1622_._17_._peg_._1216 or 1622_._17_._peg_._1216

4. L-Homoserine:NADP+ oxidoreductase, EC 1.1.1.3
   NADP + L-Homoserine <-> NADPH + H+ + L-Aspartate4-semialdehyde  (cytosol)
   Genes: 1622_._17_._peg_._1216 or 1622_._17_._peg_._1216

5. ATP:(R)-glycerate 3-phosphotransferase, EC 2.7.1.31
   ATP + Glycerate <-> ADP + H+ + 3-Phosphoglycerate  (cytosol)
   Genes: 1622_._17_._peg_._26 or (1622_._17_._peg_._1319 or 1622_._17_._peg_._624)

6. ATP:L-homoserine O-phosphotransferase, EC 2.7.1.39
   ATP + L-Homoserine <-> ADP + H+ + O-Phospho-L-homoserine  (cytosol)
   Genes: 1622_._17_._peg_._1215

7. O-phospho-L-homoserine phosphate-lyase (adding water;L-threonine-forming), EC 4.2.3.1, 4.2.99.2
   H2O + O-Phospho-L-homoserine -> Phosphate + L-Threonine  (cytosol)
   Genes: 1622_._17_._peg_._1217

8. rxn12191, EC 1.1.1.-, 1.1.1.1
   NADP + Choline <-> NADPH + H+ + Betaine aldehyde  (cytosol)
   Genes: 1622_._17_._peg_._109 or 1622_._17_._peg_._184 or 1622_._17_._peg_._800

9. choline dehydrogenase, EC 1.1.1.1
   NAD + Choline <-> NADH + H+ + Betaine aldehyde  (cytosol)
   Genes: 1622_._17_._peg_._109 or 1622_._17_._peg_._184 or 1622_._17_._peg_._800

10. L-cystathionine cysteine-lyase (deaminating; 2-oxobutanoate-forming), EC 4.4.1.1
   H2O + Cystathionine -> NH3 + L-Cysteine + 2-Oxobutyrate  (cytosol)
   Genes: 1622_._17_._peg_._1706

11. L-serine hydro-lyase (adding hydrogen sulfide, L-cysteine-forming), EC 4.2.1.22
   L-Serine + H+ + H2S <-> H2O + L-Cysteine  (cytosol)
   Genes: 1622_._17_._peg_._1707

12. 3-Phosphoserine:2-oxoglutarate aminotransferase, EC 2.6.1.52
   2-Oxoglutarate + phosphoserine <-> L-Glutamate + 3-Phosphonooxypyruvate  (cytosol)
   Genes: 1622_._17_._peg_._1538

13. S-Adenosyl-L-methionine:glycine N-methyltransferase, EC 2.1.1.156, 2.1.1.162, 2.1.1.20
   S-Adenosyl-homocysteine + H+ + Sarcosine -> S-Adenosyl-L-methionine + Glycine  (cytosol)

14. 5,10-Methylenetetrahydrofolate:glycine hydroxymethyltransferase, EC 2.1.2.1
   H2O + Glycine + 5-10-Methylenetetrahydrofolate <-> L-Serine + Tetrahydrofolate  (cytosol)
   Genes: 1622_._17_._peg_._1398

15. L-serine ammonia-lyase, EC 4.2.1.13, 4.3.1.17, 4.3.1.19
   L-Serine -> NH3 + Pyruvate  (cytosol)
   Genes: 1622_._17_._peg_._1304 and 1622_._17_._peg_._1305

16. S-aminomethyldihydrolipoylprotein:(6S)-tetrahydrofolate aminomethyltransferase (ammonia-forming), EC 2.1.2.10
   Tetrahydrofolate + S-Aminomethyldihydrolipoylprotein -> NH3 + 5-10-Methylenetetrahydrofolate + Dihydrolipolprotein  (cytosol)
   Genes: 1622_._17_._peg_._837